One subsystem of AGORA 1.03 Fusobacterium periodonticum 1_1_41FAA, a genome-scale metabolic model of Fusobacterium periodonticum 1_1_41FAA: 117 reactions and 78 genes.

reaction | equation | compartment | EC | gene rule | PMID
1,5-Diaminopentane (cadaverine) export | 1,5-Diaminopentane [cytosol] => 1,5-Diaminopentane [extracellular space] | several | - | - | -
Acetoacetate Transport via Proton Symport | acetoacetate [extracellular space] + H+ [extracellular space] <=> acetoacetate [cytosol] + H+ [cytosol] | several | - | 469621.3.peg.2030 | -
N-Acetyl-D-glucosamine transport via PEP:Pyr PTS | N-acetyl-D-glucosamine [extracellular space] + Phosphoenolpyruvate [cytosol] => N-acetyl-D-glucosamine 6-phosphate(2-) [cytosol] + pyruvate [cytosol] | several | - | 469621.3.peg.105 and 469621.3.peg.106 and 469621.3.peg.1513 and 469621.3.peg.38 | -
Transport of Pyruvate Reversible via Proton Symport | H+ [extracellular space] + pyruvate [extracellular space] <=> H+ [cytosol] + pyruvate [cytosol] | several | - | - | -
Acetate Reversible Transport via Proton Symport | acetate [extracellular space] + H+ [extracellular space] <=> acetate [cytosol] + H+ [cytosol] | several | - | - | -
L-alanyl-L-aspartate transport via ABC system | L-alanyl-L-aspartate [extracellular space] + ATP [cytosol] + H2O [cytosol] => ADP [cytosol] + L-alanyl-L-aspartate [cytosol] + H+ [cytosol] + phosphate [cytosol] | several | - | 469621.3.peg.1350 or 469621.3.peg.1910 or (469621.3.peg.2115 and 469621.3.peg.2118 and 469621.3.peg.2119) or (469621.3.peg.2313 and 469621.3.peg.2316) or (469621.3.peg.460 and 469621.3.peg.462) or 469621.3.peg.601 or (469621.3.peg.849 and 469621.3.peg.850 and 469621.3.peg.851 and 469621.3.peg.852 and 469621.3.peg.854 and 469621.3.peg.855) | -
L-alanyl-L-glutamine transport via ABC system | L-alanyl-L-glutamine [extracellular space] + ATP [cytosol] + H2O [cytosol] => ADP [cytosol] + L-alanyl-L-glutamine [cytosol] + H+ [cytosol] + phosphate [cytosol] | several | - | 469621.3.peg.1350 or 469621.3.peg.1910 or (469621.3.peg.2115 and 469621.3.peg.2118 and 469621.3.peg.2119) or (469621.3.peg.2313 and 469621.3.peg.2316) or (469621.3.peg.460 and 469621.3.peg.462) or 469621.3.peg.601 or (469621.3.peg.849 and 469621.3.peg.850 and 469621.3.peg.851 and 469621.3.peg.852 and 469621.3.peg.854 and 469621.3.peg.855) | -
L-alanyl-L-glutamate transport via ABC system | L-alanyl-L-glutamate [extracellular space] + ATP [cytosol] + H2O [cytosol] => ADP [cytosol] + L-alanyl-L-glutamate [cytosol] + H+ [cytosol] + phosphate [cytosol] | several | - | 469621.3.peg.1350 or 469621.3.peg.1910 or (469621.3.peg.2115 and 469621.3.peg.2118 and 469621.3.peg.2119) or (469621.3.peg.2313 and 469621.3.peg.2316) or (469621.3.peg.460 and 469621.3.peg.462) or 469621.3.peg.601 or (469621.3.peg.849 and 469621.3.peg.850 and 469621.3.peg.851 and 469621.3.peg.852 and 469621.3.peg.854 and 469621.3.peg.855) | -
L-alanylglycine transport via ABC system | L-alanylglycine [extracellular space] + ATP [cytosol] + H2O [cytosol] => ADP [cytosol] + L-alanylglycine [cytosol] + H+ [cytosol] + phosphate [cytosol] | several | - | 469621.3.peg.1350 or 469621.3.peg.1910 or (469621.3.peg.2115 and 469621.3.peg.2118 and 469621.3.peg.2119) or (469621.3.peg.2313 and 469621.3.peg.2316) or (469621.3.peg.460 and 469621.3.peg.462) or 469621.3.peg.601 or (469621.3.peg.849 and 469621.3.peg.850 and 469621.3.peg.851 and 469621.3.peg.852 and 469621.3.peg.854 and 469621.3.peg.855) | -
L-alanyl-L-histidine transport via ABC system | L-alanyl-L-histidine [extracellular space] + ATP [cytosol] + H2O [cytosol] => ADP [cytosol] + L-alanyl-L-histidine [cytosol] + H+ [cytosol] + phosphate [cytosol] | several | - | 469621.3.peg.1350 or 469621.3.peg.1910 or (469621.3.peg.2115 and 469621.3.peg.2118 and 469621.3.peg.2119) or (469621.3.peg.2313 and 469621.3.peg.2316) or (469621.3.peg.460 and 469621.3.peg.462) or 469621.3.peg.601 or (469621.3.peg.849 and 469621.3.peg.850 and 469621.3.peg.851 and 469621.3.peg.852 and 469621.3.peg.854 and 469621.3.peg.855) | -
L-alanyl-L-leucine transport via ABC system | L-alanyl-L-leucine [extracellular space] + ATP [cytosol] + H2O [cytosol] => ADP [cytosol] + L-alanyl-L-leucine [cytosol] + H+ [cytosol] + phosphate [cytosol] | several | - | 469621.3.peg.1350 or 469621.3.peg.1910 or (469621.3.peg.2115 and 469621.3.peg.2118 and 469621.3.peg.2119) or (469621.3.peg.2313 and 469621.3.peg.2316) or (469621.3.peg.460 and 469621.3.peg.462) or 469621.3.peg.601 or (469621.3.peg.849 and 469621.3.peg.850 and 469621.3.peg.851 and 469621.3.peg.852 and 469621.3.peg.854 and 469621.3.peg.855) | -
L-alanyl-L-threonine transport via ABC system | L-alanyl-L-threonine [extracellular space] + ATP [cytosol] + H2O [cytosol] => ADP [cytosol] + L-alanyl-L-threonine [cytosol] + H+ [cytosol] + phosphate [cytosol] | several | - | 469621.3.peg.1350 or 469621.3.peg.1910 or (469621.3.peg.2115 and 469621.3.peg.2118 and 469621.3.peg.2119) or (469621.3.peg.2313 and 469621.3.peg.2316) or (469621.3.peg.460 and 469621.3.peg.462) or 469621.3.peg.601 or (469621.3.peg.849 and 469621.3.peg.850 and 469621.3.peg.851 and 469621.3.peg.852 and 469621.3.peg.854 and 469621.3.peg.855) | -
L-Alanine Reversible Transport via Proton Symport | L-alanine [extracellular space] + H+ [extracellular space] <=> L-alanine [cytosol] + H+ [cytosol] | several | - | - | -
L arginine transport in via proton symport | L-argininium(1+) [extracellular space] + H+ [extracellular space] => L-argininium(1+) [cytosol] + H+ [cytosol] | several | - | - | -
Y+Lat2 Utilized Transport | L-argininium(1+) [extracellular space] + Ornithine [cytosol] <=> L-argininium(1+) [cytosol] + Ornithine [extracellular space] | several | - | 469621.3.peg.1726 or 469621.3.peg.209 | -
L-asparagine reversible transport via proton symport | L-asparagine [extracellular space] + H+ [extracellular space] <=> L-asparagine [cytosol] + H+ [cytosol] | several | - | - | -
L-aspartate reversible transport via proton symport | L-aspartate(1-) [extracellular space] + H+ [extracellular space] <=> L-aspartate(1-) [cytosol] + H+ [cytosol] | several | - | - | -
Transport of (R)-3-hydroxybutanoate [extraorganism-cytosol](passive) | (R)-3-hydroxybutyrate [extracellular space] <=> (R)-3-hydroxybutyrate [cytosol] | several | - | 469621.3.peg.1 | -
Biotin transport via ABC system | ATP [cytosol] + Biotin [extracellular space] + H2O [cytosol] => ADP [cytosol] + Biotin [cytosol] + H+ [cytosol] + phosphate [cytosol] | several | - | 469621.3.peg.1831 | -
Butanol transport via proton symport, reversible | butanol [extracellular space] + H+ [extracellular space] <=> butanol [cytosol] + H+ [cytosol] | several | - | - | -
butanesulfonate transport via ABC system | ATP [cytosol] + butanesulfonate [extracellular space] + H2O [cytosol] => ADP [cytosol] + butanesulfonate [cytosol] + H+ [cytosol] + phosphate [cytosol] | several | - | 469621.3.peg.770 and 469621.3.peg.771 and 469621.3.peg.772 | -
Butyrate Transport via Proton Symport, Reversible | butyrate [extracellular space] + H+ [extracellular space] <=> butyrate [cytosol] + H+ [cytosol] | several | - | 469621.3.peg.2030 | -
calcium transport via ABC system | ATP [cytosol] + calcium(2+) [extracellular space] + H2O [cytosol] => ADP [cytosol] + calcium(2+) [cytosol] + H+ [cytosol] + phosphate [cytosol] | several | 3.6.3, 3.6.3.8 | - | -
cadmium transport out via ABC system | ATP [cytosol] + Cadmium [cytosol] + H2O [cytosol] => ADP [cytosol] + Cadmium [extracellular space] + H+ [cytosol] + phosphate [cytosol] | several | 3.6.3.3, 3.6.3.46 | 469621.3.peg.1581 or (469621.3.peg.356 and 469621.3.peg.357) | -
L-cysteinylglycine transport via ABC system | ATP [cytosol] + L-cysteinylglycine [extracellular space] + H2O [cytosol] => ADP [cytosol] + L-cysteinylglycine [cytosol] + H+ [cytosol] + phosphate [cytosol] | several | - | 469621.3.peg.1350 or 469621.3.peg.1910 or (469621.3.peg.2115 and 469621.3.peg.2118 and 469621.3.peg.2119) or (469621.3.peg.2313 and 469621.3.peg.2316) or (469621.3.peg.460 and 469621.3.peg.462) or 469621.3.peg.601 or (469621.3.peg.849 and 469621.3.peg.850 and 469621.3.peg.851 and 469621.3.peg.852 and 469621.3.peg.854 and 469621.3.peg.855) | -
CO2 Transporter via Diffusion | CO2 [extracellular space] <=> CO2 [cytosol] | several | - | - | -
cobalt transport in/out via permease (no H+) | Co2+ [cytosol] <=> Co2+ [extracellular space] | several | - | 469621.3.peg.386 | -
chromate transport out via proton antiport | chromate [cytosol] + H+ [extracellular space] <=> chromate [extracellular space] + H+ [cytosol] | several | - | 469621.3.peg.345 and 469621.3.peg.346 | -
L-cysteine reversible transport via proton symport | L-cysteine [extracellular space] + H+ [extracellular space] <=> L-cysteine [cytosol] + H+ [cytosol] | several | - | - | -
M-diaminopimelic acid ABC transport | meso-2,6-Diaminoheptanedioate [extracellular space] + ATP [cytosol] + H2O [cytosol] => meso-2,6-Diaminoheptanedioate [cytosol] + ADP [cytosol] + H+ [cytosol] + phosphate [cytosol] | several | - | - | -
Deoxyribose transport via ABC system | ATP [cytosol] + 2-deoxy-D-ribose [extracellular space] + H2O [cytosol] => ADP [cytosol] + 2-deoxy-D-ribose [cytosol] + H+ [cytosol] + phosphate [cytosol] | several | - | 469621.3.peg.267 | -
D-Lactate Transport via Proton Symport | H+ [extracellular space] + (R)-lactate [extracellular space] <=> H+ [cytosol] + (R)-lactate [cytosol] | several | - | - | -
ethanesulfonate transport via ABC system | ATP [cytosol] + ethanesulfonate [extracellular space] + H2O [cytosol] => ADP [cytosol] + ethanesulfonate [cytosol] + H+ [cytosol] + phosphate [cytosol] | several | - | 469621.3.peg.770 and 469621.3.peg.771 and 469621.3.peg.772 | -
iron (II) transport via ABC system | ATP [cytosol] + Fe2+ [extracellular space] + H2O [cytosol] => ADP [cytosol] + Fe2+ [cytosol] + H+ [cytosol] + phosphate [cytosol] | several | - | - | -
iron (III) transport via ABC system | ATP [cytosol] + Fe3+ [extracellular space] + H2O [cytosol] => ADP [cytosol] + Fe3+ [cytosol] + H+ [cytosol] + phosphate [cytosol] | several | 3.6.3.30 | - | -
formate transport in via proton symport | Formate [extracellular space] + H+ [extracellular space] <=> Formate [cytosol] + H+ [cytosol] | several | - | - | -
D-fructose transport via PEP:Pyr PTS | D-Fructose [extracellular space] + Phosphoenolpyruvate [cytosol] => D-Fructose 1-phosphate [cytosol] + pyruvate [cytosol] | several | - | (469621.3.peg.105 and 469621.3.peg.106 and 469621.3.peg.1574 and 469621.3.peg.1575) or (469621.3.peg.105 and 469621.3.peg.106 and 469621.3.peg.1574 and 469621.3.peg.1575) or (469621.3.peg.105 and 469621.3.peg.106 and 469621.3.peg.1574 and 469621.3.peg.1575 and 469621.3.peg.38) | -
fumarate reversible transport via symport | Fumarate [extracellular space] + H+ [extracellular space] <=> Fumarate [cytosol] + H+ [cytosol] | several | - | 469621.3.peg.830 | -
D-galactose transport via ABC system | ATP [cytosol] + D-Galactose [extracellular space] + H2O [cytosol] => ADP [cytosol] + D-Galactose [cytosol] + H+ [cytosol] + phosphate [cytosol] | several | 3.6.3.17 | 469621.3.peg.378 and 469621.3.peg.379 and 469621.3.peg.380 | -
Glycoaldehydye reversible transport | glycolaldehyde [extracellular space] <=> glycolaldehyde [cytosol] | several | - | - | -
D-glucose transport via ABC system | ATP [cytosol] + D-glucose [extracellular space] + H2O [cytosol] => ADP [cytosol] + D-glucose [cytosol] + H+ [cytosol] + phosphate [cytosol] | several | 3.6.3.17 | - | -
Transport of L-Glutamine  via Sodium Symport, Reversible | L-glutamine [extracellular space] + Sodium [extracellular space] => L-glutamine [cytosol] + Sodium [cytosol] | several | - | 469621.3.peg.2168 | -
Glutarate transport via proton symport, reversible | Glutarate [extracellular space] + H+ [extracellular space] <=> Glutarate [cytosol] + H+ [cytosol] | several | - | - | -
L-glutamate transport via proton symport, reversible | L-glutamate(1-) [extracellular space] + H+ [extracellular space] <=> L-glutamate(1-) [cytosol] + H+ [cytosol] | several | - | 469621.3.peg.2265 or 469621.3.peg.26 | -
Glycyl-L-asparagine transport via ABC system | ATP [cytosol] + Glycyl-L-asparagine [extracellular space] + H2O [cytosol] => ADP [cytosol] + Glycyl-L-asparagine [cytosol] + H+ [cytosol] + phosphate [cytosol] | several | - | 469621.3.peg.1350 or 469621.3.peg.1910 or (469621.3.peg.2115 and 469621.3.peg.2118 and 469621.3.peg.2119) or (469621.3.peg.2313 and 469621.3.peg.2316) or (469621.3.peg.460 and 469621.3.peg.462) or 469621.3.peg.601 or (469621.3.peg.849 and 469621.3.peg.850 and 469621.3.peg.851 and 469621.3.peg.852 and 469621.3.peg.854 and 469621.3.peg.855) | -
Glycyl-L-aspartate transport via ABC system | ATP [cytosol] + Glycyl-L-aspartate [extracellular space] + H2O [cytosol] => ADP [cytosol] + Glycyl-L-aspartate [cytosol] + H+ [cytosol] + phosphate [cytosol] | several | - | 469621.3.peg.1350 or 469621.3.peg.1910 or (469621.3.peg.2115 and 469621.3.peg.2118 and 469621.3.peg.2119) or (469621.3.peg.2313 and 469621.3.peg.2316) or (469621.3.peg.460 and 469621.3.peg.462) or 469621.3.peg.601 or (469621.3.peg.849 and 469621.3.peg.850 and 469621.3.peg.851 and 469621.3.peg.852 and 469621.3.peg.854 and 469621.3.peg.855) | -
Gly-Cys ABC transporter | ATP [cytosol] + Gly-Cys [extracellular space] + H2O [cytosol] => ADP [cytosol] + Gly-Cys [cytosol] + H+ [cytosol] + phosphate [cytosol] | several | - | 469621.3.peg.1350 or 469621.3.peg.1910 or (469621.3.peg.2115 and 469621.3.peg.2118 and 469621.3.peg.2119) or (469621.3.peg.2313 and 469621.3.peg.2316) or (469621.3.peg.460 and 469621.3.peg.462) or 469621.3.peg.601 or (469621.3.peg.849 and 469621.3.peg.850 and 469621.3.peg.851 and 469621.3.peg.852 and 469621.3.peg.854 and 469621.3.peg.855) | -
Glycerol Transport via Channel | Glycerol [cytosol] <=> Glycerol [extracellular space] | several | - | 469621.3.peg.2012 or 469621.3.peg.2259 | -
Glycyl-L-glutamine transport via ABC system | ATP [cytosol] + Glycyl-L-glutamine [extracellular space] + H2O [cytosol] => ADP [cytosol] + Glycyl-L-glutamine [cytosol] + H+ [cytosol] + phosphate [cytosol] | several | - | 469621.3.peg.1350 or 469621.3.peg.1910 or (469621.3.peg.2115 and 469621.3.peg.2118 and 469621.3.peg.2119) or (469621.3.peg.2313 and 469621.3.peg.2316) or (469621.3.peg.460 and 469621.3.peg.462) or 469621.3.peg.601 or (469621.3.peg.849 and 469621.3.peg.850 and 469621.3.peg.851 and 469621.3.peg.852 and 469621.3.peg.854 and 469621.3.peg.855) | -
Glycyl-L-glutamate transport via ABC system | ATP [cytosol] + Glycyl-L-glutamate [extracellular space] + H2O [cytosol] => ADP [cytosol] + Glycyl-L-glutamate [cytosol] + H+ [cytosol] + phosphate [cytosol] | several | - | 469621.3.peg.1350 or 469621.3.peg.1910 or (469621.3.peg.2115 and 469621.3.peg.2118 and 469621.3.peg.2119) or (469621.3.peg.2313 and 469621.3.peg.2316) or (469621.3.peg.460 and 469621.3.peg.462) or 469621.3.peg.601 or (469621.3.peg.849 and 469621.3.peg.850 and 469621.3.peg.851 and 469621.3.peg.852 and 469621.3.peg.854 and 469621.3.peg.855) | -
Transport of Glycylleucine by the Apical Pept1 Amino Acid Transporters | Glycylleucine [extracellular space] + H+ [extracellular space] => Glycylleucine [cytosol] + H+ [cytosol] | several | - | 469621.3.peg.1350 or 469621.3.peg.1910 or (469621.3.peg.2115 and 469621.3.peg.2118 and 469621.3.peg.2119) or (469621.3.peg.2313 and 469621.3.peg.2316) or (469621.3.peg.460 and 469621.3.peg.462) or 469621.3.peg.601 or (469621.3.peg.849 and 469621.3.peg.850 and 469621.3.peg.851 and 469621.3.peg.852 and 469621.3.peg.854 and 469621.3.peg.855) | -
Glycyl-L-methionine transport via ABC system | ATP [cytosol] + Glycyl-L-methionine [extracellular space] + H2O [cytosol] => ADP [cytosol] + Glycyl-L-methionine [cytosol] + H+ [cytosol] + phosphate [cytosol] | several | - | 469621.3.peg.1350 or 469621.3.peg.1910 or (469621.3.peg.2115 and 469621.3.peg.2118 and 469621.3.peg.2119) or (469621.3.peg.2313 and 469621.3.peg.2316) or (469621.3.peg.460 and 469621.3.peg.462) or 469621.3.peg.601 or (469621.3.peg.849 and 469621.3.peg.850 and 469621.3.peg.851 and 469621.3.peg.852 and 469621.3.peg.854 and 469621.3.peg.855) | -
Glycyl-L-phenylalanine transport via ABC system | ATP [cytosol] + Glycylphenylalanine [extracellular space] + H2O [cytosol] => ADP [cytosol] + Glycylphenylalanine [cytosol] + H+ [cytosol] + phosphate [cytosol] | several | - | 469621.3.peg.1350 or 469621.3.peg.1910 or (469621.3.peg.2115 and 469621.3.peg.2118 and 469621.3.peg.2119) or (469621.3.peg.2313 and 469621.3.peg.2316) or (469621.3.peg.460 and 469621.3.peg.462) or 469621.3.peg.601 or (469621.3.peg.849 and 469621.3.peg.850 and 469621.3.peg.851 and 469621.3.peg.852 and 469621.3.peg.854 and 469621.3.peg.855) | -
Glycyl-L-proline transport via ABC system | ATP [cytosol] + Glycylproline [extracellular space] + H2O [cytosol] => ADP [cytosol] + Glycylproline [cytosol] + H+ [cytosol] + phosphate [cytosol] | several | - | 469621.3.peg.1350 or 469621.3.peg.1910 or (469621.3.peg.2115 and 469621.3.peg.2118 and 469621.3.peg.2119) or (469621.3.peg.2313 and 469621.3.peg.2316) or (469621.3.peg.460 and 469621.3.peg.462) or 469621.3.peg.601 or (469621.3.peg.849 and 469621.3.peg.850 and 469621.3.peg.851 and 469621.3.peg.852 and 469621.3.peg.854 and 469621.3.peg.855) | -
Glycyl-L-tyrosine transport via ABC system | ATP [cytosol] + Glycyl-L-tyrosine [extracellular space] + H2O [cytosol] => ADP [cytosol] + Glycyl-L-tyrosine [cytosol] + H+ [cytosol] + phosphate [cytosol] | several | - | 469621.3.peg.1350 or 469621.3.peg.1910 or (469621.3.peg.2115 and 469621.3.peg.2118 and 469621.3.peg.2119) or (469621.3.peg.2313 and 469621.3.peg.2316) or (469621.3.peg.460 and 469621.3.peg.462) or 469621.3.peg.601 or (469621.3.peg.849 and 469621.3.peg.850 and 469621.3.peg.851 and 469621.3.peg.852 and 469621.3.peg.854 and 469621.3.peg.855) | -
glycine reversible transport via sodium symport | Glycine [extracellular space] + Sodium [extracellular space] <=> Glycine [cytosol] + Sodium [cytosol] | several | - | 469621.3.peg.2299 or 469621.3.peg.882 | -
H2O Transport via Diffusion | H2O [extracellular space] <=> H2O [cytosol] | several | - | - | -
h2s transport (diffusion) | Hydrogen sulfide [extracellular space] <=> Hydrogen sulfide [cytosol] | several | - | - | -
Fatty Acid Transport via Diffusion | Hexadecanoate (n-C16:0) [extracellular space] <=> Hexadecanoate (n-C16:0) [cytosol] | several | - | - | -
hexanesulfonate transport via ABC system | ATP [cytosol] + H2O [cytosol] + hexanesulfonate [extracellular space] => ADP [cytosol] + H+ [cytosol] + hexanesulfonate [cytosol] + phosphate [cytosol] | several | - | 469621.3.peg.770 and 469621.3.peg.771 and 469621.3.peg.772 | -
Mercury (Hg+2) ABC transporter | ATP [cytosol] + H2O [cytosol] + Hg2+ [cytosol] => ADP [cytosol] + H+ [cytosol] + Hg2+ [extracellular space] + phosphate [cytosol] | several | - | 469621.3.peg.1581 or (469621.3.peg.356 and 469621.3.peg.357) | -
L-histidine reversible transport via proton symport | H+ [extracellular space] + L-histidine [extracellular space] <=> H+ [cytosol] + L-histidine [cytosol] | several | - | - | -
Hypoxanthine Transport | Hypoxanthine [extracellular space] <=> Hypoxanthine [cytosol] | several | - | 469621.3.peg.397 | -
L-isoleucine transport via ABC system | ATP [cytosol] + H2O [cytosol] + L-isoleucine [extracellular space] => ADP [cytosol] + H+ [cytosol] + L-isoleucine [cytosol] + phosphate [cytosol] | several | - | 469621.3.peg.2125 and 469621.3.peg.2126 and 469621.3.peg.2127 and 469621.3.peg.2128 and 469621.3.peg.2129 | -
L-isoleucine reversible transport via proton symport | H+ [extracellular space] + L-isoleucine [extracellular space] <=> H+ [cytosol] + L-isoleucine [cytosol] | several | - | 469621.3.peg.1051 or 469621.3.peg.252 | -
Indole transport via proton symport, reversible | H+ [extracellular space] + Indole [extracellular space] <=> H+ [cytosol] + Indole [cytosol] | several | - | - | -
isethionate transport via ABC system | ATP [cytosol] + H2O [cytosol] + Isethionic acid [extracellular space] => ADP [cytosol] + H+ [cytosol] + Isethionic acid [cytosol] + phosphate [cytosol] | several | - | 469621.3.peg.770 and 469621.3.peg.771 and 469621.3.peg.772 | -
potassium proton antiporter | H+ [extracellular space] + potassium [cytosol] <=> H+ [cytosol] + potassium [extracellular space] | several | - | (469621.3.peg.1329 and 469621.3.peg.1330) or 469621.3.peg.1814 or 469621.3.peg.888 | -
L-cysteate transport via ABC system | L-cysteate(1-) [extracellular space] + ATP [cytosol] + H2O [cytosol] => L-cysteate(1-) [cytosol] + ADP [cytosol] + H+ [cytosol] + phosphate [cytosol] | several | - | 469621.3.peg.770 and 469621.3.peg.771 and 469621.3.peg.772 | -
L-leucine transport via ABC system | ATP [cytosol] + H2O [cytosol] + L-leucine [extracellular space] => ADP [cytosol] + H+ [cytosol] + L-leucine [cytosol] + phosphate [cytosol] | several | - | 469621.3.peg.2125 and 469621.3.peg.2126 and 469621.3.peg.2127 and 469621.3.peg.2128 and 469621.3.peg.2129 | -
L-leucine reversible transport via proton symport | H+ [extracellular space] + L-leucine [extracellular space] <=> H+ [cytosol] + L-leucine [cytosol] | several | - | 469621.3.peg.1051 or 469621.3.peg.252 | -
L-lysine transport via ABC system | ATP [cytosol] + H2O [cytosol] + L-lysinium(1+) [extracellular space] => ADP [cytosol] + H+ [cytosol] + L-lysinium(1+) [cytosol] + phosphate [cytosol] | several | 3.6.3.21 | - | -
L-lysine reversible transport via proton symport | H+ [extracellular space] + L-lysinium(1+) [extracellular space] <=> H+ [cytosol] + L-lysinium(1+) [cytosol] | several | - | - | -
L-methionyl-L-alanine transport via ABC system | ATP [cytosol] + H2O [cytosol] + L-methionyl-L-alanine [extracellular space] => ADP [cytosol] + H+ [cytosol] + L-methionyl-L-alanine [cytosol] + phosphate [cytosol] | several | - | 469621.3.peg.1350 or 469621.3.peg.1910 or (469621.3.peg.2115 and 469621.3.peg.2118 and 469621.3.peg.2119) or (469621.3.peg.2313 and 469621.3.peg.2316) or (469621.3.peg.460 and 469621.3.peg.462) or 469621.3.peg.601 or (469621.3.peg.849 and 469621.3.peg.850 and 469621.3.peg.851 and 469621.3.peg.852 and 469621.3.peg.854 and 469621.3.peg.855) | -
D-methionine transport via ABC system | ATP [cytosol] + H2O [cytosol] + D-Methionine [extracellular space] => ADP [cytosol] + H+ [cytosol] + D-Methionine [cytosol] + phosphate [cytosol] | several | - | 469621.3.peg.763 and 469621.3.peg.764 | -
L-methionine S-oxide transport via ABC system | ATP [cytosol] + H2O [cytosol] + L-Methionine Sulfoxide [extracellular space] => ADP [cytosol] + H+ [cytosol] + L-Methionine Sulfoxide [cytosol] + phosphate [cytosol] | several | - | 469621.3.peg.763 and 469621.3.peg.764 | -
L-methionine-S-oxide reductase, reversible | L-Methionine Sulfoxide + Reduced thioredoxin <=> H2O + L-methionine + Oxidized thioredoxin | cytosol | - | 469621.3.peg.2215 | -
L-methionine R-oxide transport via ABC system | ATP [cytosol] + H2O [cytosol] + L-methionine-R-sulfoxide [extracellular space] => ADP [cytosol] + H+ [cytosol] + L-methionine-R-sulfoxide [cytosol] + phosphate [cytosol] | several | - | 469621.3.peg.763 and 469621.3.peg.764 | -
L-methionine transport via ABC system | ATP [cytosol] + H2O [cytosol] + L-methionine [extracellular space] => ADP [cytosol] + H+ [cytosol] + L-methionine [cytosol] + phosphate [cytosol] | several | - | 469621.3.peg.763 and 469621.3.peg.764 | -
manganese transport via ABC system | ATP [cytosol] + H2O [cytosol] + Mn2+ [extracellular space] => ADP [cytosol] + H+ [cytosol] + Mn2+ [cytosol] + phosphate [cytosol] | several | 3.6.3.35 | 469621.3.peg.1124 and 469621.3.peg.1125 and 469621.3.peg.1126 and 469621.3.peg.1127 | -
MOPS transport via ABC system | ATP [cytosol] + H2O [cytosol] + 3-(n-Morpholino)Propanesulfonic Acid [extracellular space] => ADP [cytosol] + H+ [cytosol] + 3-(n-Morpholino)Propanesulfonic Acid [cytosol] + phosphate [cytosol] | several | - | 469621.3.peg.770 and 469621.3.peg.771 and 469621.3.peg.772 | -
methanesulfonate transport via ABC system (periplasm) | ATP [cytosol] + H2O [cytosol] + methanesulfonate [extracellular space] => ADP [cytosol] + H+ [cytosol] + methanesulfonate [cytosol] + phosphate [cytosol] | several | - | 469621.3.peg.770 and 469621.3.peg.771 and 469621.3.peg.772 | -
Nicotinic acid transport by proton symport reversible | H+ [cytosol] + Nicotinate [cytosol] <=> H+ [extracellular space] + Nicotinate [extracellular space] | several | - | - | -
Sodium Proton Antiporter (H:Na Is 1:1) | H+ [extracellular space] + Sodium [cytosol] <=> H+ [cytosol] + Sodium [extracellular space] | several | - | 469621.3.peg.1082 or 469621.3.peg.2032 | -
Transport of Ammonium ion | Ammonium [extracellular space] <=> Ammonium [cytosol] | several | - | - | -
O2 Transport (Diffusion) | O2 [extracellular space] <=> O2 [cytosol] | several | - | - | -
Fatty Acid Transport via Diffusion | octadecanoate (n-C18:0) [extracellular space] <=> octadecanoate (n-C18:0) [cytosol] | several | - | - | -
Lead (Pb+2) ABC transporter | ATP [cytosol] + H2O [cytosol] + Lead [cytosol] => ADP [cytosol] + H+ [cytosol] + Lead [extracellular space] + phosphate [cytosol] | several | - | 469621.3.peg.1581 or (469621.3.peg.356 and 469621.3.peg.357) | -
L-phenylalanine reversible transport via proton symport | H+ [extracellular space] + L-phenylalanine [extracellular space] <=> H+ [cytosol] + L-phenylalanine [cytosol] | several | - | - | -
Phosphate Transport In/Out via Three Na+ Symporter | 3 Sodium [extracellular space] + phosphate [extracellular space] <=> 3 Sodium [cytosol] + phosphate [cytosol] | several | - | 469621.3.peg.1620 | -
Pantothenate sodium symporter | Sodium [extracellular space] + (R)-Pantothenate [extracellular space] => Sodium [cytosol] + (R)-Pantothenate [cytosol] | several | - | 469621.3.peg.2319 | -
Propionate transport via proton symport reversible | H+ [cytosol] + propionate [cytosol] <=> H+ [extracellular space] + propionate [extracellular space] | several | - | - | -
proline transporter | Sodium [extracellular space] + L-proline [extracellular space] <=> Sodium [cytosol] + L-proline [cytosol] | several | - | 469621.3.peg.256 | -
Putrescine-ABC transport | ATP [cytosol] + H2O [cytosol] + Putrescine [extracellular space] => ADP [cytosol] + H+ [cytosol] + phosphate [cytosol] + Putrescine [cytosol] | several | 3.6.3.31 | 469621.3.peg.1532 and 469621.3.peg.1533 and 469621.3.peg.1534 and 469621.3.peg.647 | -
L-serine reversible transport via proton symport | H+ [extracellular space] + L-serine [extracellular space] <=> H+ [cytosol] + L-serine [cytosol] | several | - | - | -
sulfate transport in via proton symport | H+ [extracellular space] + sulfate [extracellular space] <=> H+ [cytosol] + sulfate [cytosol] | several | - | - | -
spermidine transport via ABC system | ATP [cytosol] + H2O [cytosol] + Spermidine [extracellular space] => ADP [cytosol] + H+ [cytosol] + phosphate [cytosol] + Spermidine [cytosol] | several | 3.6.3.31 | 469621.3.peg.1532 and 469621.3.peg.1533 and 469621.3.peg.1534 and 469621.3.peg.647 | -
succinate transport via proton symport | H+ [extracellular space] + Succinate [extracellular space] <=> H+ [cytosol] + Succinate [cytosol] | several | - | - | -
sulfoacetate transport via ABC system | ATP [cytosol] + H2O [cytosol] + sulfoacetate [extracellular space] => ADP [cytosol] + H+ [cytosol] + phosphate [cytosol] + sulfoacetate [cytosol] | several | - | 469621.3.peg.770 and 469621.3.peg.771 and 469621.3.peg.772 | -
taurine transport via ABC system | ATP [cytosol] + H2O [cytosol] + Taurine [extracellular space] => ADP [cytosol] + H+ [cytosol] + phosphate [cytosol] + Taurine [cytosol] | several | 3.6.3.36 | 469621.3.peg.770 and 469621.3.peg.771 and 469621.3.peg.772 | -
L-threonine reversible transport via proton symport | H+ [extracellular space] + L-threonine [extracellular space] <=> H+ [cytosol] + L-threonine [cytosol] | several | - | - | -
L-tryptophan reversible transport via proton symport | H+ [extracellular space] + L-tryptophan [extracellular space] <=> H+ [cytosol] + L-tryptophan [cytosol] | several | - | - | -
Tetradecanoate (Transport) | tetradecanoate (n-C14:0) [extracellular space] <=> tetradecanoate (n-C14:0) [cytosol] | several | - | - | -
L-tyrosine reversible transport via proton symport | H+ [extracellular space] + L-tyrosine [extracellular space] <=> H+ [cytosol] + L-tyrosine [cytosol] | several | - | - | -
uracil transport in via proton symport reversible | H+ [extracellular space] + uracil [extracellular space] <=> H+ [cytosol] + uracil [cytosol] | several | - | 469621.3.peg.599 | -
Urea Transport via Facilitate Diffusion | Urea [extracellular space] <=> Urea [cytosol] | several | - | - | -
L-valine transport via ABC system | ATP [cytosol] + H2O [cytosol] + L-valine [extracellular space] => ADP [cytosol] + H+ [cytosol] + phosphate [cytosol] + L-valine [cytosol] | several | - | 469621.3.peg.2125 and 469621.3.peg.2126 and 469621.3.peg.2127 and 469621.3.peg.2128 and 469621.3.peg.2129 | -
L-valine reversible transport via proton symport | H+ [extracellular space] + L-valine [extracellular space] <=> H+ [cytosol] + L-valine [cytosol] | several | - | 469621.3.peg.1051 or 469621.3.peg.252 | -
zinc transport via ABC system | ATP [cytosol] + H2O [cytosol] + Zinc [extracellular space] => ADP [cytosol] + H+ [cytosol] + phosphate [cytosol] + Zinc [cytosol] | several | 3.6.3.5 | - | -
Major Facilitator (Mfs) Tcdb:2.A.18.6.3 | L-glutamate(1-) [extracellular space] + Sodium [extracellular space] => L-glutamate(1-) [cytosol] + Sodium [cytosol] | several | - | - | -
Major Facilitator(MFS) TCDB:2.A.1.14.6 | Chloride [extracellular space] <=> Chloride [cytosol] | several | - | - | -
Copper transport via ABC system | ATP [cytosol] + Cu2+ [extracellular space] + H2O [cytosol] => ADP [cytosol] + Cu2+ [cytosol] + H+ [cytosol] + phosphate [cytosol] | several | 3.6.3.4 | 469621.3.peg.1581 or (469621.3.peg.356 and 469621.3.peg.357) | -
Copper export via ATPase | ATP [cytosol] + Cu2+ [cytosol] + H2O [cytosol] => ADP [cytosol] + Cu2+ [extracellular space] + H+ [cytosol] + phosphate [cytosol] | several | 3.6.3, 3.6.3.4 | 469621.3.peg.1581 or (469621.3.peg.356 and 469621.3.peg.357) | -
magnesium transport via ABC system | ATP [cytosol] + H2O [cytosol] + magnesium [extracellular space] => ADP [cytosol] + H+ [cytosol] + magnesium [cytosol] + phosphate [cytosol] | several | 3.6.3.2 | - | -
magnesium transport in/out via permease (no H+) | magnesium [cytosol] <=> magnesium [extracellular space] | several | - | 469621.3.peg.1974 or 469621.3.peg.386 | -
D-ribose transport out via ABC system | ATP [cytosol] + H2O [cytosol] + D-ribose [cytosol] => ADP [cytosol] + H+ [cytosol] + phosphate [cytosol] + D-ribose [extracellular space] | several | - | 469621.3.peg.267 | -
D-ribose transport via ABC system | ATP [cytosol] + H2O [cytosol] + D-ribose [extracellular space] => ADP [cytosol] + H+ [cytosol] + phosphate [cytosol] + D-ribose [cytosol] | several | 3.6.3.17 | 469621.3.peg.267 | -

Subsystem: Transport, extracellular